Cardiolipin Biosynthesis CL(18:0/22:6(4Z,7Z,10Z,13Z,16Z,19Z)/18:4(6Z,9Z,12Z,15Z)/22:6(4Z,7Z,10Z,13Z,16Z,19Z)) (SMP0651591)

Organism: Rattus norvegicus
Category: Metabolite Pathway / Metabolic

Summary:
Cardiolipin (CL) is an important component of the inner mitochondrial membrane where it constitutes about 20% of the total lipid composition. It is essential for the optimal function of numerous enzymes that are involved in mitochondrial energy metabolism (Wikipedia). Cardiolipin biosynthesis occurs mainly in the mitochondria, but there also exists an alternative synthesis route for CDP-diacylglycerol that takes place in the endoplasmic reticulum. This second route may supplement this pathway. All membrane-localized enzymes are coloured dark green in the image. First, dihydroxyacetone phosphate (or glycerone phosphate) from glycolysis is used by the cytosolic enzyme glycerol-3-phosphate dehydrogenase [NAD(+)] to synthesize sn-glycerol 3-phosphate. Second, the mitochondrial outer membrane enzyme glycerol-3-phosphate acyltransferase esterifies an acyl-group to the sn-1 position of sn-glycerol 3-phosphate to form 1-acyl-sn-glycerol 3-phosphate (lysophosphatidic acid or LPA). Third, the enzyme 1-acyl-sn-glycerol-3-phosphate acyltransferase converts LPA into phosphatidic acid (PA or 1,2-diacyl-sn-glycerol 3-phosphate) by esterifying an acyl-group to the sn-2 position of the glycerol backbone. PA is then transferred to the inner mitochondrial membrane to continue cardiolipin synthesis. Fourth, magnesium-dependent phosphatidate cytidylyltransferase catalyzes the conversion of PA into CDP-diacylglycerol. Fifth, CDP-diacylglycerol--glycerol-3-phosphate 3-phosphatidyltransferase synthesizes phosphatidylglycerophosphate (PGP). Sixth, phosphatidylglycerophosphatase and protein-tyrosine phosphatase dephosphorylates PGP to form phosphatidylglycerol (PG). Last, cardiolipin synthase catalyzes the synthesis of cardiolipin by transferring a phosphatidyl group from a second CDP-diacylglycerol to PG. It requires a divalent metal cation cofactor.

References:
PMID 15057822, PMID 22673903, PMID 15489334, PMID 15632090